Arginine and proline metabolism in Bacteroides eggerthii
Subsystem of 28111.0 (lanl/friendlyNets), a genome-scale metabolic model of Bacteroides eggerthii. It holds 15 reactions and 12 genes.
The model file names no subsystems; reactions are grouped by the subsystem or pathway that their identifiers have in BiGG, VMH, KEGG or MetaCyc, so a group may be only a fragment of its pathway.

reaction | equation | compartment | EC | gene rule | PMID
rxn00179_c0: ATP:L-glutamate 5-phosphotransferase | L-Glutamate + ATP → L-Glutamyl 5-phosphate + ADP | cytosol | 2.7.2.11 | QRQ48968.1 | -
rxn02373_c0: L-glutamate-5-semialdehyde:NADP+ 5-oxidoreductase (phosphorylating) | NADPH + H+ + L-Glutamyl 5-phosphate → L-Glutamate5-semialdehyde + NADP + Phosphate | cytosol | 1.2.1.41 | QRQ48969.1 | -
rxn02374_c0: L-glutamate 5-semialdehyde dehydratase (spontaneous) | L-Glutamate5-semialdehyde → H2O + H+ + 1-Pyrroline-5-carboxylate | cytosol | - | - | -
rxn00931_c0: L-Proline:NADP+ 5-oxidoreductase | NADP + L-Proline ⇌ 1-Pyrroline-5-carboxylate + NADPH + 2 H+ | cytosol | 1.5.1.2 | QRQ48933.1 | -
rxn00929_c0: L-Proline:NAD+ 5-oxidoreductase | NAD + L-Proline ⇌ NADH + 2 H+ + 1-Pyrroline-5-carboxylate | cytosol | 1.5.1.2 | QRQ48933.1 | -
rxn00467_c0: L-Ornithine:2-oxo-acid aminotransferase | L-Glutamate + L-Glutamate5-semialdehyde → Ornithine + 2-Oxoglutarate | cytosol | 2.6.1.13 | - | -
rxn01019_c0: Carbamoyl-phosphate:L-ornithine carbamoyltransferase | Ornithine + Carbamoylphosphate → Phosphate + H+ + Citrulline | cytosol | 2.1.3.3 | - | -
rxn00192_c0: Acetyl-CoA:L-glutamate N-acetyltransferase | Acetyl-CoA + L-Glutamate → N-Acetyl-L-glutamate + CoA + H+ | cytosol | 2.3.1.1 | QRQ48459.1 or QRQ47539.1 | -
rxn14372_c0: carbamoyl-phosphate:N2-succinyl-L-ornithine carbamoyltransferase | Carbamoylphosphate + N2-Succinyl-L-ornithine + H+ → N-Succinyl-L-citrulline + Phosphate | cytosol | 2.1.3.11 | QRQ48970.1 | -
rxn00405_c0: L-arginine carboxy-lyase (agmatine-forming) | L-Arginine + H+ → Agmatine + CO2 | cytosol | 4.1.1.19 | QRQ49122.1 | -
rxn01029_c0: Agmatine iminohydrolase | H2O + Agmatine → NH3 + N-Carbamoylputrescine | cytosol | 3.5.3.12 | QRQ47663.1 | -
rxn00853_c0: N-Carbamoylputrescine amidohydrolase | N-Carbamoylputrescine + H2O + 2 H+ → CO2 + NH3 + Putrescine | cytosol | 3.5.1.53 | QRQ47661.1 | -
rxn15947_c0: carboxyspermidine:NADP+ oxidoreductase | NADPH + H+ + Putrescine + L-Aspartate4-semialdehyde ⇌ H2O + NADP + (2S)-2-amino-5-[(3-aminopropyl)amino]pentanoate | cytosol | 1.5.1.-, 1.5.1.43 | QRQ47202.1 | -
rxn15949_c0: carboxyspermidine carboxy-lyase (spermidine-forming) | (2S)-2-amino-5-[(3-aminopropyl)amino]pentanoate + H+ → CO2 + Spermidine | cytosol | 4.1.1.-, 4.1.1.96 | QRQ47508.1 | -
rxn02465_c0: N-acetyl-L-glutamate-5-semialdehyde:NADP+ 5-oxidoreductase (phosphrylating) | n-acetylglutamyl-phosphate + NADPH + H+ → 2-Acetamido-5-oxopentanoate + NADP + Phosphate | cytosol | 1.2.1.38 | QRQ48930.1 | -